Phenylalanine, tyrosine and tryptophan biosynthesis in Saccharomyces cerevisiae S288C
Subsystem of Model Exported from COBRA Toolbox (hongzhonglu/yeast_GEM_multi_omics_analysis), a genome-scale metabolic model of Saccharomyces cerevisiae S288C. It holds 21 reactions and 14 genes.

1. 2-deoxy-D-arabino-heptulosonate 7-phosphate synthetase (r_0020)
   D-erythrose 4-phosphate + H2O + phosphoenolpyruvate => 7-phospho-2-dehydro-3-deoxy-D-arabino-heptonic acid + phosphate  (cytoplasm)
   Genes: ARO3 [YDR035W] or ARO4 [YBR249C]

2. 3-deoxy-D-arabino-heptulosonate 7-phosphate synthetase (r_0042)
   D-erythrose 4-phosphate + H2O + phosphoenolpyruvate => 7-phospho-2-dehydro-3-deoxy-D-arabino-heptonic acid + phosphate  (cytoplasm)
   Genes: ARO4 [YBR249C] or ARO3 [YDR035W]

3. 3-dehydroquinate synthase (r_0040)
   7-phospho-2-dehydro-3-deoxy-D-arabino-heptonic acid => 3-dehydroquinate + phosphate  (cytoplasm)
   Genes: ARO1 [YDR127W]

4. 3-dehydroquinate dehydratase (r_0039)
   3-dehydroquinate => 3-dehydroshikimate + H2O  (cytoplasm)
   Genes: ARO1 [YDR127W]

5. shikimate dehydrogenase (r_0996)
   3-dehydroshikimate + H+ + NADPH => NADP(+) + shikimate  (cytoplasm)
   Genes: ARO1 [YDR127W]

6. prephenate dehydrogenase (NADP) (r_0939)
   NADP(+) + prephenate => 3-(4-hydroxyphenyl)pyruvate + CO2 + NADPH  (cytoplasm)
   Genes: TYR1 [YBR166C]

7. tyrosine transaminase (r_2119)
   3-(4-hydroxyphenyl)pyruvate + L-alanine <=> L-tyrosine + pyruvate  (cytoplasm)
   Genes: ARO9 [YHR137W]

8. phenylalanine transaminase (r_2117)
   L-phenylalanine + pyruvate <=> keto-phenylpyruvate + L-alanine  (cytoplasm)
   Genes: ARO9 [YHR137W]
   Note: MetaNetX ID curated (PR #220) | KEGG ID curated (PR #220)

9. phenylalanine transaminase (r_0851)
   2-oxoglutarate + L-phenylalanine <=> keto-phenylpyruvate + L-glutamate  (cytoplasm)
   Genes: ARO8 [YGL202W]
   Note: MetaNetX ID curated (PR #220)

10. tryptophan transaminase (r_2118)
   keto-phenylpyruvate + L-tryptophan => indole-3-pyruvate + L-phenylalanine  (cytoplasm)
   Genes: ARO9 [YHR137W]

11. shikimate kinase (r_0997)
   ATP + shikimate => 3-phosphoshikimic acid + ADP + H+  (cytoplasm)
   Genes: ARO1 [YDR127W]

12. 3-phosphoshikimate 1-carboxyvinyltransferase (r_0065)
   3-phosphoshikimic acid + phosphoenolpyruvate => 5-O-(1-carboxyvinyl)-3-phosphoshikimic acid + phosphate  (cytoplasm)
   Genes: ARO1 [YDR127W]

13. chorismate synthase (r_0279)
   5-O-(1-carboxyvinyl)-3-phosphoshikimic acid => chorismate + phosphate  (cytoplasm)
   Genes: ARO2 [YGL148W]

14. anthranilate synthase (r_0203)
   chorismate + L-glutamine => anthranilate + H+ + L-glutamate + pyruvate  (cytoplasm)
   Genes: TRP2 [YER090W] and TRP3 [YKL211C]

15. anthranilate phosphoribosyltransferase (r_0202)
   anthranilate + PRPP => diphosphate + N-(5-phospho-beta-D-ribosyl)anthranilate  (cytoplasm)
   Genes: TRP4 [YDR354W]

16. phosphoribosylanthranilate isomerase (r_0913)
   N-(5-phospho-beta-D-ribosyl)anthranilate => 1-(2-carboxyphenylamino)-1-deoxy-D-ribulose 5-phosphate  (cytoplasm)
   Genes: TRP1 [YDR007W]

17. indole-3-glycerol-phosphate synthase (r_0566)
   1-(2-carboxyphenylamino)-1-deoxy-D-ribulose 5-phosphate + H+ => 1-C-(indol-3-yl)glycerol 3-phosphate + CO2 + H2O  (cytoplasm)
   Genes: TRP3 [YKL211C]

18. tryptophan synthase (indoleglycerol phosphate) (r_1055)
   1-C-(indol-3-yl)glycerol 3-phosphate + L-serine => glyceraldehyde 3-phosphate + H2O + L-tryptophan  (cytoplasm)
   Genes: TRP5 [YGL026C]

19. tryptophan transaminase (r_1056)
   2-oxoglutarate + L-tryptophan => indole-3-pyruvate + L-glutamate  (cytoplasm)
   Genes: ARO8 [YGL202W]

20. chorismate mutase (r_0278)
   chorismate => prephenate  (cytoplasm)
   Genes: ARO7 [YPR060C]

21. prephenate dehydratase (r_0938)
   H+ + prephenate => CO2 + H2O + keto-phenylpyruvate  (cytoplasm)
   Genes: PHA2 [YNL316C]
   Note: MetaNetX ID curated (PR #220)

Genes: ARO3, ARO4, ARO1, TRP4, TRP2, TRP3, ARO7, ARO2, ARO8, TRP1, PHA2, TYR1, TRP5, ARO9